A KEGG organism pathway
Organism: Methanosarcina barkeri Wiesmoor (Prokaryotes > Archaea > Methanobacteriota > Methanosarcina)
Derived from the reference map by orthology, which does not show that the pathway is active here.

## Reaction sequence 1
1) D-Fructose 6-phosphate <=> D-Mannose 6-phosphate. D-Mannose 6-phosphate <=> D-Fructose 6-phosphate (R00772, EC 5.3.1.8). Catalysed by mannose-1-phosphate guanylyltransferase / mannose-6-phosphate isomerase: MSBRW_0766.
2) D-Mannose 6-phosphate <=> D-Mannose 1-phosphate (R01818, EC 5.4.2.8). Catalysed by phosphomannomutase / phosphoglucomutase: MSBRW_0280, MSBRW_2523.
3) D-Mannose 1-phosphate => GDP-mannose. GTP + D-Mannose 1-phosphate <=> Diphosphate + GDP-mannose (R00885, EC 2.7.7.13). Catalysed by mannose-1-phosphate guanylyltransferase: MSBRW_2799; mannose-1-phosphate guanylyltransferase / mannose-6-phosphate isomerase: MSBRW_0766.

## Reaction sequence 2
1) GDP-mannose => GDP-4-dehydro-6-deoxy-D-mannose. GDP-mannose <=> GDP-4-dehydro-6-deoxy-D-mannose + H2O (R00888, EC 4.2.1.47). Catalysed by GDPmannose 4,6-dehydratase: MSBRW_0962.
2) GDP-4-dehydro-6-deoxy-D-mannose => GDP-L-fucose. GDP-L-fucose + NADP+ <=> GDP-4-dehydro-6-deoxy-D-mannose + NADPH + H+ (R05692, EC 1.1.1.271). Catalysed by GDP-L-fucose synthase: MSBRW_0961.

## Further reactions
* D-Fructose => D-Fructose 6-phosphate. ATP + D-Fructose <=> ADP + D-Fructose 6-phosphate (R00760, EC 2.7.1.4). Catalysed by fructokinase: MSBRW_1896.
* D-Fructose 1,6-bisphosphate => D-Fructose 6-phosphate. D-Fructose 1,6-bisphosphate + H2O <=> D-Fructose 6-phosphate + Orthophosphate (R00762, EC 3.1.3.11). Catalysed by fructose-1,6-bisphosphatase II: MSBRW_2899.
* D-Fructose 1,6-bisphosphate <=> D-Glyceraldehyde 3-phosphate. D-Fructose 1,6-bisphosphate <=> Glycerone phosphate + D-Glyceraldehyde 3-phosphate (R01068, EC 4.1.2.13). Catalysed by fructose-bisphosphate aldolase / 6-deoxy-5-ketofructose 1-phosphate synthase: MSBRW_0821, MSBRW_2524; fructose-bisphosphate aldolase / 2-amino-3,7-dideoxy-D-threo-hept-6-ulosonate synthase: MSBRW_0078, MSBRW_0247.
* D-Glyceraldehyde 3-phosphate <=> Glycerone phosphate (R01015, EC 5.3.1.1). Catalysed by triosephosphate isomerase (TIM): MSBRW_0062.
* D-Fructose 1-phosphate <=> Glycerone phosphate + D-Glyceraldehyde (R02568, EC 4.1.2.13). Catalysed by fructose-bisphosphate aldolase / 6-deoxy-5-ketofructose 1-phosphate synthase: MSBRW_0821, MSBRW_2524; fructose-bisphosphate aldolase / 2-amino-3,7-dideoxy-D-threo-hept-6-ulosonate synthase: MSBRW_0078, MSBRW_0247.
* L-Fuculose 1-phosphate => (S)-Lactaldehyde + Glycerone phosphate. L-Fuculose 1-phosphate <=> Glycerone phosphate + (S)-Lactaldehyde (R02262, EC 4.1.2.17). Catalysed by L-fuculose-phosphate aldolase: MSBRW_3476.

This pathway is Fructose and mannose metabolism - Methanosarcina barkeri Wiesmoor.
KEGG pathway mbw00051
Class: Metabolism > Carbohydrate metabolism

## Modules complete in this genome
* GDP-L-Fuc biosynthesis, GDP-Man => GDP-L-Fuc (M01016)
* GDP-Man biosynthesis, Fru-6P => GDP-Man (M01000)
